1630135.4 (emmamglass/ProbioticsAndWomensHealth): Selenocompound metabolism
Organism: Dermabacter vaginalis
7 reactions and 19 genes.
The model file names no subsystems; reactions are grouped by the subsystem or pathway that their identifiers have in BiGG, VMH, KEGG or MetaCyc, so a group may be only a fragment of its pathway.
The model names genes by KEGG entries, such as bbt:BBta_6984. These are probably homologs, not this organism's own genes.

reaction | equation | compartment | EC | gene rule | PMID
rxn23129_c: ATP:selenate adenylyltransferase | Selenate + ATP ⇌ PPi + Adenylylselenate | cytosol | 2.7.7.4 | bbt:BBta_6984 or ngf:FRF71_10230 or cdq:BOQ54_18705 or fer:FNB15_04195 or azz:DEW08_13305 or dex:HWD60_19045 | -
rxn03379_c: Selenocystathionine L-homocysteine-lyase (deaminating) | Selenocystathionine + H2O ⇌ NH3 + Pyruvate + Selenohomocysteine | cytosol | 4.4.1.8 | fno:Fnod_0217 or dva:DAD186_20070 or dva:DAD186_07990 | -
rxn16206_c: 5-methyltetrahydropteroyltri-L-glutamate:L-selenohomocysteine Se-methyltransferase | 5-Methyltetrahydropteroyltri-L-glutamate + Selenohomocysteine ⇌ Tetrahydropteroyltri-L-glutamate + Selenomethionine | cytosol | 2.1.1.13, 2.1.1.14 | daa:AKL17_2636 or dva:DAD186_08290 | -
rxn32752_c: Hydrogen selenide:NADP+ oxidoreductase | Selenite + 3 NADPH + 4 H+ ⇌ 3 H2O + 3 NADP + Selenide | cytosol | 1.8.1.-, 1.8.1.9 | dva:DAD186_21270 or mdu:MDUV_44170 or nad:NCTC11293_04798 or tum:CBW65_01530 | -
rxn27531_c: Selenide,Water Dikinase | Selenide + H2O + ATP ⇌ Selenophosphate + Phosphate + AMP + H+ | cytosol | 2.7.9.3 | hyc:E5678_14335 or tti:THITH_05430 or dva:DAD186_07670 | -
rxn35492_c: Selenocysteine synthase | L-Seryl-tRNA(Sec) + Selenophosphate ⇌ L-Selenocysteinyl-tRNA(Sec) + Phosphate + 2 H+ | cytosol | 2.9.1.1 | dva:DAD186_07680 | -
rxn16213_c: methaneselenol:NADP+ oxidoreductase | Methylselenic acid + 2 NADPH + 3 H+ ⇌ Methaneselenol + 2 H2O + 2 NADP | cytosol | 1.8.1.9 | dva:DAD186_21270 or mdu:MDUV_44170 or nad:NCTC11293_04798 or tum:CBW65_01530 | -

Genes: bbt:BBta_6984, ngf:FRF71_10230, cdq:BOQ54_18705, fer:FNB15_04195, azz:DEW08_13305, dex:HWD60_19045, daa:AKL17_2636, dva:DAD186_08290, fno:Fnod_0217, dva:DAD186_20070, dva:DAD186_07990, hyc:E5678_14335, tti:THITH_05430, dva:DAD186_07670, dva:DAD186_21270, mdu:MDUV_44170, nad:NCTC11293_04798, tum:CBW65_01530, dva:DAD186_07680